AGORA2 Escherichia coli O157 H7 str EC1212: Terpenoid backbone biosynthesis
Organism: Escherichia coli O157 H7 str EC1212
16 reactions and 9 genes.

1. 1-deoxy-D-xylulose 5-phosphate synthase, EC 4.1.3.37
   Glyceraldehyde 3-phosphate + proton + Pyruvate -> Carbon dioxide + 1-deoxy-D-xylulose 5-phosphate  (cytosol)
   Genes: 941435.3.82.peg

2. 1-deoxy-D-xylulose reductoisomerase, reversible, EC 1.1.1.267
   1-deoxy-D-xylulose 5-phosphate + proton + Nicotinamide adenine dinucleotide phosphate - reduced <-> 2-C-methyl-D-erythritol 4-phosphate + Nicotinamide adenine dinucleotide phosphate  (cytosol)
   Genes: ECOD_RS17170

3. 2-C-methyl-D-erythritol 4-phosphate cytidylyltransferase, EC 2.7.7.60
   2-C-methyl-D-erythritol 4-phosphate + CTP + proton -> 4-(cytidine 5-diphospho)-2-C-methyl-D-erythritol + Diphosphate  (cytosol)
   Genes: ECOD_RS06635

4. 4-(cytidine 5-diphospho)-2-C-methyl-D-erythritol kinase, EC 2.7.1.148
   4-(cytidine 5-diphospho)-2-C-methyl-D-erythritol + ATP -> 2-phospho-4-(cytidine 5-diphospho)-2-C-methyl-D-erythritol + ADP + proton  (cytosol)
   Genes: ECOD_RS00985

5. 2-C-methyl-D-erythritol 2,4-cyclodiphosphate synthase, EC 4.6.1.12
   2-phospho-4-(cytidine 5-diphospho)-2-C-methyl-D-erythritol -> 2-C-methyl-D-erythritol 2,4-cyclodiphosphate + CMP  (cytosol)
   Genes: ECOD_RS06640

6. 2C-methyl-D-erythritol 2,4 cyclodiphosphate dehydratase, EC 1.17.7.1
   2-C-methyl-D-erythritol 2,4-cyclodiphosphate + Nicotinamide adenine dinucleotide - reduced -> 1-hydroxy-2-methyl-2-(E)-butenyl 4-diphosphate + Water + Nicotinamide adenine dinucleotide  (cytosol)
   Genes: ECOD_RS07700

7. 1-hydroxy-2-methyl-2-(E)-butenyl 4-diphosphate reductase (dmpp), EC 1.17.1.2
   1-hydroxy-2-methyl-2-(E)-butenyl 4-diphosphate + proton + Nicotinamide adenine dinucleotide - reduced -> Dimethylallyl diphosphate + Water + Nicotinamide adenine dinucleotide  (cytosol)
   Genes: ECOD_RS16475

8. 4-hydroxy-3-methylbut-2-enyl diphosphate reductase (NADP), reversible, EC 1.17.1.2
   1-hydroxy-2-methyl-2-(E)-butenyl 4-diphosphate + proton + Nicotinamide adenine dinucleotide phosphate - reduced <-> Dimethylallyl diphosphate + Water + Nicotinamide adenine dinucleotide phosphate  (cytosol)
   Genes: ECOD_RS16475

9. 1-hydroxy-2-methyl-2-(E)-butenyl 4-diphosphate reductase (ipdp), EC 1.17.1.2
   1-hydroxy-2-methyl-2-(E)-butenyl 4-diphosphate + proton + Nicotinamide adenine dinucleotide - reduced -> Water + Isopentenyl diphosphate + Nicotinamide adenine dinucleotide  (cytosol)
   Genes: ECOD_RS16475

10. geranylgeranyltranstransferase, EC 2.5.1.81
   2-trans,6-trans,10-trans-geranylgeranyl diphosphate(3-) + Isopentenyl diphosphate -> all-trans-Pentaprenyl diphosphate + Diphosphate  (cytosol)
   Genes: ECOD_RS04480

11. trans-pentaprenyltranstransferase, EC 2.5.1.90
   Isopentenyl diphosphate + all-trans-Pentaprenyl diphosphate -> all-trans-Hexaprenyl diphosphate + Diphosphate  (cytosol)
   Genes: ECOD_RS04480

12. trans-hexaprenyltranstransferase, EC 2.5.1.30
   all-trans-Hexaprenyl diphosphate + Isopentenyl diphosphate -> all-trans-Heptaprenyl diphosphate + Diphosphate  (cytosol)
   Genes: ECOD_RS04480

13. all-trans-Heptaprenyltransferase, EC 2.5.1.90
   all-trans-Heptaprenyl diphosphate + Isopentenyl diphosphate -> all-trans-Octaprenyl diphosphate + Diphosphate  (cytosol)
   Genes: ECOD_RS04480

14. prenyl transferase, EC 2.5.1.30
   Farnesyl diphosphate + 4 Isopentenyl diphosphate -> all-trans-Heptaprenyl diphosphate + 4 Diphosphate  (cytosol)

15. isopentenyl-diphosphateNAD(P)+ oxidoreductase, EC 1.17.1.2
   1-hydroxy-2-methyl-2-(E)-butenyl 4-diphosphate + proton + Nicotinamide adenine dinucleotide phosphate - reduced -> Water + Isopentenyl diphosphate + Nicotinamide adenine dinucleotide phosphate  (cytosol)
   Genes: ECOD_RS16475

16. solanesyl-diphosphate:4-hydroxybenzoate nonaprenyltransferase
   4-hydroxybenzoate + all-trans-Nonaprenyl diphosphate; solanesyl diphosphate <-> Nonaprenyl-4-hydroxybenzoate + Diphosphate  (cytosol)
   Genes: ECOD_RS14630

Genes: ECOD_RS00985, ECOD_RS16475, ECOD_RS17170, 941435.3.82.peg, ECOD_RS04480, ECOD_RS07700, ECOD_RS06640, ECOD_RS06635, ECOD_RS14630